Cardiolipin Biosynthesis CL(15:0/18:2(9Z,11Z)/i-20:0/i-22:0) (SMP0662524)

Organism: Rattus norvegicus
Category: Metabolite Pathway / Metabolic
Propagated by homology from SMP0222008

Summary:
Cardiolipin (CL) is an important component of the inner mitochondrial membrane where it constitutes about 20% of the total lipid composition. It is essential for the optimal function of numerous enzymes that are involved in mitochondrial energy metabolism (Wikipedia). Cardiolipin biosynthesis occurs mainly in the mitochondria, but there also exists an alternative synthesis route for CDP-diacylglycerol that takes place in the endoplasmic reticulum. This second route may supplement this pathway. All membrane-localized enzymes are coloured dark green in the image. First, dihydroxyacetone phosphate (or glycerone phosphate) from glycolysis is used by the cytosolic enzyme glycerol-3-phosphate dehydrogenase [NAD(+)] to synthesize sn-glycerol 3-phosphate. Second, the mitochondrial outer membrane enzyme glycerol-3-phosphate acyltransferase esterifies an acyl-group to the sn-1 position of sn-glycerol 3-phosphate to form 1-acyl-sn-glycerol 3-phosphate (lysophosphatidic acid or LPA). Third, the enzyme 1-acyl-sn-glycerol-3-phosphate acyltransferase converts LPA into phosphatidic acid (PA or 1,2-diacyl-sn-glycerol 3-phosphate) by esterifying an acyl-group to the sn-2 position of the glycerol backbone. PA is then transferred to the inner mitochondrial membrane to continue cardiolipin synthesis. Fourth, magnesium-dependent phosphatidate cytidylyltransferase catalyzes the conversion of PA into CDP-diacylglycerol. Fifth, CDP-diacylglycerol--glycerol-3-phosphate 3-phosphatidyltransferase synthesizes phosphatidylglycerophosphate (PGP). Sixth, phosphatidylglycerophosphatase and protein-tyrosine phosphatase dephosphorylates PGP to form phosphatidylglycerol (PG). Last, cardiolipin synthase catalyzes the synthesis of cardiolipin by transferring a phosphatidyl group from a second CDP-diacylglycerol to PG. It requires a divalent metal cation cofactor.

References:
PMID 15057822, PMID 22673903, PMID 15489334, PMID 15632090